L-lysine biosynthesis I in an organism or community that the file does not name
Subsystem of C_difficile_630 (cumbof/muODE), a genome-scale metabolic model of an organism or community that the file does not name. It holds 8 reactions and 11 genes.

reaction | equation | compartment | EC | gene rule | PMID
rxn00337_c0: ATP:L-aspartate 4-phosphotransferase | ATP + L-Aspartate <-> ADP + 4-Phospho-L-aspartate | cytosol | 2.7.2.4 | NC_009089_1_1360 or NC_009089_1_2132 | -
rxn01643_c0: L-Aspartate-4-semialdehyde:NADP+ oxidoreductase (phosphorylating) | Phosphate + NADP + L-Aspartate4-semialdehyde <-> H+ + NADPH + 4-Phospho-L-aspartate | cytosol | 1.2.1.11 | NC_009089_1_3345 | -
rxn01644_c0: L-Aspartate-4-semialdehyde hydro-lyase (adding pyruvate and cyclizing) | Pyruvate + L-Aspartate4-semialdehyde -> H2O + H+ + (2S,4S)-4-Hydroxy-2,3,4,5-tetrahydrodipicolinate | cytosol | 4.3.3.7 | NC_009089_1_3344 or NC_009089_1_3346 or NC_009089_1_3762 | -
rxn02928_c0: 2,3,4,5-Tetrahydrodipicolinate:NAD+ oxidoreductase | H+ + NADH + (2S,4S)-4-Hydroxy-2,3,4,5-tetrahydrodipicolinate -> H2O + NAD + tetrahydrodipicolinate | cytosol | 1.17.1.8 | NC_009089_1_3347 or NC_009089_1_3350 | -
rxn02929_c0: 2,3,4,5-Tetrahydrodipicolinate:NADP+ oxidoreductase | H+ + NADPH + (2S,4S)-4-Hydroxy-2,3,4,5-tetrahydrodipicolinate -> H2O + NADP + tetrahydrodipicolinate | cytosol | 1.17.1.8 | NC_009089_1_3347 or NC_009089_1_3350 | -
rxn01974_c0: LL-2,6-Diaminoheptanedioate 2-epimerase | LL-2,6-Diaminopimelate <-> meso-2,6-Diaminopimelate | cytosol | 5.1.1.7 | NC_009089_1_2685 | -
rxn00313_c0: meso-2,6-diaminoheptanedioate carboxy-lyase (L-lysine-forming) | H+ + meso-2,6-Diaminopimelate -> CO2 + L-Lysine | cytosol | 4.1.1.20 | NC_009089_1_2131 | -
rxn03087_c0: N-Succinyl-L-2,6-diaminoheptanedioate:2-oxoglutarate amino-transferase | 2-Oxoglutarate + N-Succinyl-L-2,6-diaminopimelate <-> L-Glutamate + N-Succinyl-L-2-amino-6-oxopimelate | cytosol | 2.6.1.17 | NC_009089_1_2109 | -